2015_10_06_model (marichards/methanococcus): Chorismate Synthesis
Organism: an organism or community that the file does not name
9 reactions and 8 genes.

reaction | equation | compartment | EC | gene rule | PMID
rxn01269[c0]: Prephenate:NADP+ oxidoreductase(decarboxylating) | NADP + Prephenate => CO2 + NADPH + p-hydroxyphenylpyruvate | cytosol | 1.3.1.13, 1.3.1.43 | mmp1514 | -
rxn01739[c0]: ATP:shikimate 3-phosphotransferase | ATP + Shikimate <=> ADP + 3-phosphoshikimate | cytosol | 2.7.1.71 | mmp0320 | -
rxn02476[c0]: Phosphoenolpyruvate:3-phosphoshikimate | Phosphoenolpyruvate + 3-phosphoshikimate <=> H+ + Phosphate + 5-O--1-Carboxyvinyl-3-phosphoshikimate | cytosol | 2.5.1.19 | mmp1205 | -
rxn01255[c0]: 5-O-(1-Carboxyvinyl)-3-phosphoshikimate phosphate-lyase | 5-O--1-Carboxyvinyl-3-phosphoshikimate => H+ + Phosphate + Chorismate | cytosol | 4.2.3.5 | mmp1333 | -
rxn01740[c0]: Shikimate:NADP+ 5-oxidoreductase | NADP + Shikimate <=> H+ + NADPH + 3-Dehydroshikimate | cytosol | 1.1.1.25, 1.1.1.282 | mmp0936 | -
rxn01268[c0]: Prephenate:NAD+ oxidoreductase(decarboxylating) | NAD + Prephenate => CO2 + NADH + p-hydroxyphenylpyruvate | cytosol | 1.3.1.12, 1.3.1.43, 1.3.1.52 | mmp1514 | -
rxn01332[c0]: Phosphoenolpyruvate:D-erythrose-4-phosphate | H2O + Phosphoenolpyruvate + D-Erythrose4-phosphate => H+ + DAHP + Phosphate | cytosol | 2.5.1.54, 4.1.2.15 | mmp1528 | -
rxn02212[c0]: 2-Dehydro-3-deoxy-D-arabino-heptonate 7-phosphate phosphate-lyase | DAHP => H+ + 5-Dehydroquinate + Phosphate | cytosol | 4.2.3.4, 4.6.1.3 | mmp0006 | -
rxn02213[c0]: 3-Dehydroquinate hydro-lyase | 5-Dehydroquinate => H2O + 3-Dehydroshikimate | cytosol | 4.2.1.10 | mmp1394 | -